One subsystem of AGORA2 Escherichia coli STEC DG131 3, a genome-scale metabolic model of Escherichia coli STEC DG131 3, version 2.01: 25 reactions and 31 genes.

1. aconitase (half-reaction A, Citrate hydro-lyase), EC 4.2.1.3
   Citrate <-> cis-Aconitate + H2O  (cytosol)
   Genes: BD81_RS03185 or (BD81_RS12015 and BD81_RS12015)

2. aconitase (half-reaction B, Isocitrate hydro-lyase), EC 4.2.1.3
   cis-Aconitate + H2O <-> Isocitrate  (cytosol)
   Genes: BD81_RS03185 or (BD81_RS12015 and BD81_RS12015)

3. isocitrate dehydrogenase NAD irreversible
   Isocitrate + NAD+ -> 2-Oxoglutarate + CO2 + NADH  (cytosol)

4. 2-oxoglutarate dehydrogenase, EC 1.2.4.2
   2-Oxoglutarate + H+ + Thiamine diphosphate -> 3-Carboxy-1-hydroxypropyl-ThPP + CO2  (cytosol)
   Genes: 754086.3.1395_11.peg or 754086.3.1396_12.peg or 754086.3.629_13.peg

5. 3-Carboxy-1-hydroxypropyl-ThPP:lipoamide, EC 1.2.4.2
   3-Carboxy-1-hydroxypropyl-ThPP + lipoamide <-> S-Succinyldihydrolipoamide + Thiamine diphosphate  (cytosol)
   Genes: 754086.3.1395_11.peg or 754086.3.1396_12.peg or 754086.3.629_13.peg

6. Isocitrate Dehydrogenase (NADP), EC 1.1.1.42
   Isocitrate + NADP+ -> 2-Oxoglutarate + CO2 + NADPH  (cytosol)
   Genes: 754086.3.2046_7.peg

7. Isocitrate lyase, EC 4.1.3.1
   Isocitrate -> glyoxylate + Succinate  (cytosol)
   Genes: 754086.3.5281_41.peg

8. succinate dehydrogenase
   FAD + Succinate -> FADH2 + Fumarate  (cytosol)

9. fumarate reductase, EC 1.3.99.1
   Fumarate + Menaquinol 8 -> Menaquinone 8 + Succinate  (cytosol)
   Genes: 754086.3.257_26.peg or 754086.3.258_24.peg

10. Malate dehydrogenase (menaquinone 8 as acceptor), EC 1.1.5.4
   L-malate + Menaquinone 8 -> Menaquinol 8 + Oxaloacetate  (cytosol)
   Genes: 754086.3.3382_40.peg

11. Malate Dehydrogenase, EC 1.1.1.299, 1.1.1.37
   L-malate + NAD+ <-> H+ + NADH + Oxaloacetate  (cytosol)
   Genes: 754086.3.4444_38.peg

12. Oxaloacetate synthase, reversible, EC 2.3.3.1, 2.3.3.3, 4.1.3.7
   Citrate + CoA + H+ <-> Acetyl-CoA + H2O + Oxaloacetate  (cytosol)
   Genes: 754086.3.1389.peg

13. phosphoenolpyruvate carboxykinase, EC 4.1.1.49
   ATP + Oxaloacetate -> ADP + CO2 + Phosphoenolpyruvate  (cytosol)

14. succinate dehydrogenase (irreversible) (menaquinone8)
   Menaquinone 8 + Succinate -> Fumarate + Menaquinol 8  (cytosol)
   Genes: 754086.3.1391_29.peg or 754086.3.1392_33.peg

15. fumarate reductase, EC 1.3.99.1
   2-Demethylmenaquinol 8 + Fumarate -> 2-Demethylmenaquinone 8 + Succinate  (cytosol)
   Genes: 754086.3.257_26.peg or 754086.3.258_24.peg

16. succinate dehydrogenase (irreversible), EC 1.3.5.2
   Ubiquinone-8 + Succinate -> Fumarate + Ubiquinol-8  (cytosol)
   Genes: 754086.3.1391_29.peg or 754086.3.1392_33.peg

17. fumarate reductase, EC 1.3.99.1
   Fumarate + Ubiquinol-8 -> Ubiquinone-8 + Succinate  (cytosol)

18. succinyl-CoA synthetase (ADP-forming), EC 6.2.1.5
   ATP + CoA + Succinate <-> ADP + phosphate + Succinyl-CoA  (cytosol)
   Genes: 754086.3.1397_21.peg or 754086.3.1398_20.peg

19. succinyl-CoA:enzyme N6-(dihydrolipoyl)lysine S-succinyltransferase, irreversible
   dihydrolipoamide + Succinyl-CoA -> S-Succinyldihydrolipoamide + CoA  (cytosol)
   Genes: 754086.3.1395_11.peg or 754086.3.1396_12.peg or 754086.3.629_13.peg

20. Fumarase, EC 4.2.1.2
   Fumarate + H2O <-> L-malate  (cytosol)
   Genes: 754086.3.242_36.peg or 754086.3.2677_36.peg or 754086.3.2678_34.peg or 754086.3.5402_34.peg

21. (S)-Malate:FAD oxidoreductase, irreversible
   FAD + L-malate -> FADH2 + Oxaloacetate  (cytosol)
   Genes: BD81_RS16690

22. Malate dehydrogenase (ubiquinone 8 as acceptor), EC 1.1.5.4
   L-malate + Ubiquinone-8 -> Oxaloacetate + Ubiquinol-8  (cytosol)
   Genes: 754086.3.3382_40.peg

23. malic enzyme (NAD), EC 1.1.1.38
   L-malate + NAD+ -> CO2 + NADH + Pyruvate  (cytosol)
   Genes: BD81_RS05465

24. Citrate Lyase, EC 4.1.3.6
   Citrate -> Acetate + Oxaloacetate  (cytosol)
   Genes: BD81_RS06415 or BD81_RS06410 or BD81_RS06420

25. succinate dehyrdogenase, EC 1.3.99.1
   FADH2 + Ubiquinone-8 <-> FAD + Ubiquinol-8  (cytosol)
   Genes: ((BD81_RS06945 or BD81_RS01290) and (BD81_RS01285 or BD81_RS06950)) or BD81_RS06935 or BD81_RS06940

Subsystem: Citric acid cycle